Thiamine metabolism in an organism or community that the file does not name
Subsystem of gimme_output (diCenzo-GC/Tn-Core), a genome-scale metabolic model of an organism or community that the file does not name. It holds 3 reactions and 2 genes.
The model file names no subsystems; reactions are grouped by the subsystem or pathway that their identifiers have in BiGG, VMH, KEGG or MetaCyc, so a group may be only a fragment of its pathway.

- H+ + Glyceraldehyde3-phosphate + Pyruvate → CO2 + 1-deoxy-D-xylulose5-phosphate in the cytosol. 1-Deoxy-D-xylulose-5-phosphate pyruvate-lyase (carboxylating) (EC 2.2.1.7), encoded by smc00972. PROTEIN_ASSOCIATION:dxs;KEGG_RID:R05636;PROTEIN_CLASS:2.2.1.7
- ATP + Thiamin ⇌ AMP + TPP in the cytosol. ATP:thiamin pyrophosphotransferase (EC 2.7.6.2), encoded by smc03867. PROTEIN_ASSOCIATION:smc03867;KEGG_RID:R00619;PROTEIN_CLASS:2.7.6.2
- ATP + Thiamine phosphate → ADP + TPP in the cytosol. ATP:thiamin-phosphate phosphotransferase (EC 2.7.4.16), encoded by unknown gene. PROTEIN_ASSOCIATION:Unknown;KEGG_RID:R00617;PROTEIN_CLASS:2.7.4.16

Genes: smc00972, smc03867